Nicotinate and nicotinamide metabolism in Ruminococcus sp. CAG:624 & UBA6407 & UBA4697 (metagenomic species pangenome msp_0752)
Subsystem of Gut microbiome atlas model msp_0752, a genome-scale metabolic model of Ruminococcus sp. CAG:624 & UBA6407 & UBA4697 (metagenomic species pangenome msp_0752). It holds 17 reactions.
The model file names no subsystems; reactions are grouped by the subsystem or pathway that their identifiers have in BiGG, VMH, KEGG or MetaCyc, so a group may be only a fragment of its pathway.

- H2O + NAD -> AMP + Nicotinamide ribonucleotide in the cytosol. NAD+ phosphohydrolase (EC 3.6.1.22, 3.6.1.9), no gene assigned.
- ATP + Nicotinamide ribonucleotide <-> NAD + PPi in the cytosol. ATP:nicotinamide-nucleotide adenylyltransferase (EC 2.7.7.1, 2.7.7.18), no gene assigned.
- H2O + Nicotinamide ribonucleotide -> NH3 + Nicotinate ribonucleotide in the cytosol. Nicotinamide-D-ribonucleotide amidohydrolase (EC 3.5.1.42), no gene assigned.
- PPi + Nicotinate ribonucleotide <-> H+ + PRPP + Niacin in the cytosol. Nicotinate D-ribonucleotide:pyrophosphate phosphoribosyltransferase (EC 2.4.2.11), no gene assigned.
- CO2 + PPi + Nicotinate ribonucleotide <-> 2 H+ + PRPP + Quinolinate in the cytosol. Nicotinate-nucleotide:pyrophosphate phosphoribosyltransferase (EC 2.4.2.19), no gene assigned.
- Phosphate + Nicotinate D-ribonucleoside <-> Niacin + Ribose 1-phosphate in the cytosol. Nicotinate D-ribonucleoside:orthophosphate ribosyltransferase (EC 2.4.2.1), no gene assigned.
- Phosphate + N-Ribosylnicotinamide <-> Nicotinamide + Ribose 1-phosphate in the cytosol. N-Ribosylnicotinamide:orthophosphate ribosyltransferase (EC 2.4.2.1), no gene assigned.
- H2O + Nicotinamide -> NH3 + Niacin in the cytosol. Nicotinamide amidohydrolase (EC 3.5.1.19), no gene assigned.
- ATP + Nicotinate ribonucleotide <-> PPi + Deamido-NAD in the cytosol. ATP:nicotinamide-nucleotide adenylyltransferase (EC 2.7.7.1, 2.7.7.18), no gene assigned.
- H2O + ATP + L-Glutamine + Deamido-NAD -> NAD + PPi + AMP + L-Glutamate in the cytosol. Deamido-NAD+:L-glutamine amido-ligase (AMP-forming) (EC 6.3.5.1), no gene assigned.
- H2O + Deamido-NAD -> AMP + Nicotinate ribonucleotide in the cytosol. Deamino-NAD+ nucleotidohydrolase (EC 3.6.1.9, 3.6.1.22), no gene assigned.
- H2O + Nicotinate ribonucleotide -> Phosphate + H+ + Nicotinate D-ribonucleoside in the cytosol. Nicotinate D-ribonucleotide phosphohydrolase (EC 3.1.3.5), no gene assigned.
- H2O + Nicotinamide ribonucleotide -> Phosphate + H+ + N-Ribosylnicotinamide in the cytosol. Nicotinamide ribonucleotide phosphohydrolase (EC 3.1.3.5), no gene assigned.
- ATP + NAD -> NADP + ADP in the cytosol. ATP:NAD+ 2'-phosphotransferase (EC 2.7.1.23), no gene assigned.
- O2 + L-Aspartate -> H2O2 + H+ + Iminoaspartate in the cytosol. L-aspartate oxidase (EC 1.4.3.16), no gene assigned.
- Glycerone-phosphate + Iminoaspartate -> 2 H2O + Phosphate + H+ + Quinolinate in the cytosol. quinolinate synthase (EC 2.5.1.72), no gene assigned.
- H2O + 2,6-Dihydroxypseudooxynicotine -> H+ + 2,6-Dihydroxypyridine + 4-Methylaminobutyrate in the cytosol. 2,6-dihydroxypseudooxynicotinehydrolase (EC 3.7.1.-), no gene assigned.